Organism: Saccharomyces cerevisiae S288C
Source: YMDB

Reactions of these enzymes among the pathway's metabolites:
1. PA(14:1(11Z)/14:1(11Z)) + Hydrogen Ion + Cytidine triphosphate => Pyrophosphate + CDP-DG(14:1(11Z)/14:1(11Z)); enzyme: Phosphatidate cytidylyltransferase (CDS1), Phosphatidate cytidylyltransferase, mitochondrial (TAM41)
2. CDP-DG(14:1(11Z)/14:1(11Z)) + Glycerol 3-phosphate => PGP(16:0/16:0) + Hydrogen Ion + Cytidine monophosphate; enzyme: CDP-diacylglycerol--glycerol-3-phosphate 3-phosphatidyltransferase (PGS1)
3. PGP(16:0/16:0) + water => phosphate + PG(16:0/16:0); enzyme: Phosphatidylglycerophosphatase GEP4, mitochondrial (GEP4)
4. PG(16:0/16:0) + CDP-DG(16:1(11Z)/22:0) => Cytidine monophosphate + Hydrogen Ion + CL(14:1(11Z)/14:1(11Z)/16:1(11Z)/22:0); enzyme: Cardiolipin synthase (CRD1)
5. CL(14:1(11Z)/14:1(11Z)/16:1(11Z)/22:0) => 1-MLCL(0:0/16:0/16:0/16:0); enzyme: Cld1p (N1P9W4)
6. 2-MLCL(16:0/16:0/16:0/0:0) => CL(14:1(11Z)/14:1(11Z)/16:1(11Z)/22:0); enzyme: Taz1p (N1NWI7)

Proteins:
Probable 1-acyl-sn-glycerol-3-phosphate acyltransferase (SLC1, YDL052C, P33333); Glycerol-3-phosphate O-acyltransferase 1 (GPT1, YBL011W, P32784); Glycerol-3-phosphate O-acyltransferase 2 (GPT2, YKR067W, P36148); Lysophospholipid acyltransferase (ALE1, YOR175C, Q08548); CDP-diacylglycerol--glycerol-3-phosphate 3-phosphatidyltransferase (PGS1, YCL004W, P25578); Phosphatidate cytidylyltransferase (CDS1, YBR029C, P38221); Cardiolipin synthase (CRD1, YDL142C, Q07560); Lipase 5 (TGL5, YOR081C, Q12043); Lipase 4 (TGL4, YKR089C, P36165); Phosphatidylglycerophosphatase GEP4, mitochondrial (GEP4, YHR100C, P38812); Taz1p (N1NWI7); Cld1p (N1P9W4); Mitochondrial distribution and morphology protein 35 (MDM35, YKL053C-A, O60200); Mitochondrial distribution and morphology protein 10 (MDM10, YAL010C, P18409); Maintenance of mitochondrial morphology protein 1 (MMM1, YLL006W, P41800); Mitochondrial distribution and morphology protein 34 (MDM34, YGL219C, P53083); Phosphatidate cytidylyltransferase, mitochondrial (TAM41, YGR046W, P53230); Protein UPS1, mitochondrial (UPS1, YLR193C, Q05776); Lysophosphatidic acid:oleoyl-CoA acyltransferase 1 (LOA1, YPR139C, Q06508); Mitochondrial distribution and morphology protein 12 (MDM12, YOL009C, Q92328)

Metabolites:
Coenzyme A; Glycerol 3-phosphate; Pyrophosphate; LPA(16:0/0:0); Cytidine triphosphate; Palmityl-CoA; Dihydroxyacetone phosphate; Cytidine monophosphate; NADPH; NADP; hexadec-2-enoyl-CoA; palmitoyl-CoA; hydron; water; phosphate; PA(16:0/16:1(9Z)); CL(14:1(11Z)/14:1(11Z)/16:1(11Z)/22:0); 1-MLCL(0:0/16:0/16:0/16:0); 2-MLCL(16:0/16:0/16:0/0:0); CDP-DG(14:1(11Z)/14:1(11Z)); CDP-DG(16:1(11Z)/22:0); PA(14:1(11Z)/14:1(11Z)); PGP(16:0/16:0); PG(16:0/16:0); Glycerone phosphate

Pathway: Cardiolipin Biosynthesis CL(14:1(11Z)/14:1(11Z)/16:1(11Z)/22:0) (PW009414)